Toluene degradation in Lactobacillus rhamnosus R0011
Subsystem of AGORA2 Lactobacillus rhamnosus R0011, a genome-scale metabolic model of Lactobacillus rhamnosus R0011, version 2.01. It holds 3 reactions and 2 genes.
Reactions are grouped by the subsystem they have in other AGORA2 strains.

1. Benzyl alcohol dehydrogenase (BZOHDH)
   3-Methylbenzyl alcohol + Nicotinamide adenine dinucleotide ⇌ 3-Methylbenzaldehyde + proton + Nicotinamide adenine dinucleotide - reduced  (cytoplasm)
   Genes: WP_005714165.1

2. Benzyl alcohol:NAD+ oxidoreductase (BZOHOR)
   Hydroxymethylbenzene|Phenylcarbinol|Phenylmethanol|Benzenemethanol|alpha-Hydroxytoluene|Benzyl alcohol + Nicotinamide adenine dinucleotide ⇌ Benzaldehyde + proton + Nicotinamide adenine dinucleotide - reduced  (cytoplasm)
   Genes: WP_005714165.1

3. 4-Carboxymethyl-4-methylbut-2-en-1,4-olide methylmutase (CMMBMM)
   4-Methylmuconolactone ⇌ 3-Methylmuconolactone  (cytoplasm)
   Genes: purE